One subsystem of Path2Models BMID000000141358, a genome-scale metabolic model of Corynebacterium diphtheriae (strain HC03): 54 reactions and 55 genes.
The model assigns no subsystems; reactions are grouped by the KEGG pathway of their KEGG reaction, so a group may be only a fragment of its pathway. Arrows are two-way because the pipeline did not curate directions.

reaction | equation | compartment | EC | gene rule | PMID
protoheme IX farnesyltransferase | H2O + heme b + Farnesyl diphosphate <-> diphosphate(3-) + ferroheme o | intracellular | 2.5.1.- | CDHC03_1204 or MetaCyc_GH8A_1239_MONOMER | -
R07412 | ferroheme o <-> heme a | intracellular | - | CDHC03_1203 | -
L-glutamate:tRNA(Glu) ligase (AMP-forming) | ATP + L-glutamate + tRNA(Glu) <-> diphosphate(3-) + AMP + L-glutamyl-tRNA(Glu) | intracellular | 6.1.1.17, 6.1.1.24 | CDHC03_0184 or CDHC03_1020 or MetaCyc_GH8A_1046_MONOMER | -
L-glutamate-semialdehyde: NADP+ oxidoreductase(L-glutamyl-tRNA(Glu)-forming) | H(+) + NADPH + L-glutamyl-tRNA(Glu) <-> (S)-4-amino-5-oxopentanoic acid zwitterion + NADP(+) + tRNA(Glu) | intracellular | 1.2.1.70 | CDHC03_0330 or MetaCyc_GH8A_344_MONOMER | -
(S)-4-Amino-5-oxopentanoate 4,5-aminomutase | 5-aminolevulinate <-> (S)-4-amino-5-oxopentanoic acid zwitterion | intracellular | 5.4.3.8 | CDHC03_0339 or MetaCyc_GH8A_353_MONOMER | -
R05812 | H(+) + cobalt-precorrin-6A + NADPH <-> NADP(+) + cobalt-dihydro-precorrin 6 | intracellular | 1.3.1.54 | CDHC03_1137 | -
precorrin-6Y:NADP+ oxidoreductase | H(+) + H(+) + precorrin-6A + NADPH <-> NADP(+) + precorrin-6B | intracellular | 1.3.1.54 | CDHC03_1137 | -
magnesium-protoporphyrin-IX 13-monomethyl ester,NADPH:oxygen oxidoreductase (hydroxylating) | H2O + NADP(+) + 131-hydroxy-magnesium-protoporphyrin IX 13-monomethyl ester <-> H(+) + dioxygen + NADPH + magnesium-protoporphyrin IX 13-monomethyl ester | intracellular | 1.14.13.81 | - | -
S-adenosyl-L-methionine:magnesium-protoporphyrin-IX O-methyltransferase | S-adenosyl-L-homocysteine + magnesium-protoporphyrin IX 13-monomethyl ester <-> S-adenosyl-L-methionine + Mg-protoporphyrin | intracellular | 2.1.1.11 | - | -
coproporphyrinogen-III:S-adenosyl-L-methionine oxidoreductase(decarboxylating) | 2 CO(2) + 2 5'-deoxyadenosine + protoporphyrinogen(2-) + 2 L-methionine zwitterion <-> 2 S-adenosyl-L-methionine + coproporphyrinogen III(4-) | intracellular | 1.3.99.22 | CDHC03_1620 or MetaCyc_GH8A_1660_MONOMER | -
S-adenosyl-L-methionine:uroporphyrin-III C-methyltransferase | H(+) + 2 S-adenosyl-L-homocysteine + dihydrosirohydrochlorin <-> 2 S-adenosyl-L-methionine + uroporphyrinogen III(8-) | intracellular | 2.1.1.107 | CDHC03_0332 or CDHC03_1405 | -
S-adenosyl-L-methionine:cobalt-factor-II C20-methyltransferase | H(+) + S-adenosyl-L-homocysteine + cobalt-factor III <-> S-adenosyl-L-methionine + cobalt-sirohydrochlorin | intracellular | 2.1.1.151 | CDHC03_1136 | -
R05809 | S-adenosyl-L-homocysteine + cobalt-precorrin 4 <-> S-adenosyl-L-methionine + cobalt-precorrin 3 | intracellular | 2.1.1.131 | CDHC03_1136 | -
cobalt-precorrin-4 methyltransferase | H(+) + S-adenosyl-L-homocysteine + cobalt-precorrin 5 <-> S-adenosyl-L-methionine + cobalt-precorrin 4 | intracellular | 2.1.1.133 | CDHC03_1138 | -
S-adenosyl-L-methionine:precorrin-4 C20-methyltransferase | H(+) + precorrin-3A(7-) + S-adenosyl-L-homocysteine <-> S-adenosyl-L-methionine + dihydrosirohydrochlorin | intracellular | 2.1.1.130 | CDHC03_1136 | -
S-adenosyl-L-methionine:precorrin-3B C17-methyltransferase | 2 H(+) + precorrin-4(8-) + S-adenosyl-L-homocysteine <-> precorrin-3B(7-) + S-adenosyl-L-methionine | intracellular | 2.1.1.131 | CDHC03_1136 | -
S-adenosyl-L-methionine:precorrin-4 C11 methyltransferase | H(+) + precorrin-5(8-) + S-adenosyl-L-homocysteine <-> precorrin-4(8-) + S-adenosyl-L-methionine | intracellular | 2.1.1.133 | CDHC03_1138 or MetaCyc_GH8A_1172_MONOMER | -
R05219 | 2 H(+) + precorrin-6A + S-adenosyl-L-homocysteine + acetate <-> precorrin-5(8-) + S-adenosyl-L-methionine + H2O | intracellular | 2.1.1.152 | CDHC03_0735 | -
S-Adenosyl-L-methionine:1-precorrin-6Y C5,15-methyltransferase (C-12-decarboxylating) | 2 H(+) + CO(2) + precorrin-8X(7-) + 2 S-adenosyl-L-homocysteine <-> 2 S-adenosyl-L-methionine + precorrin-6B | intracellular | 2.1.1.132 | CDHC03_1139 or MetaCyc_GH8A_1173_MONOMER | -
precorrin-3A,NADH:oxygen oxidoreductase (20-hydroxylating) | H(+) + NADH(2-) + precorrin-3A(7-) + dioxygen <-> precorrin-3B(7-) + H2O + NAD(+) | intracellular | 1.14.13.83 | CDHC03_1134 | -
Uroporphyrinogen-III carboxy-lyase | 4 H(+) + uroporphyrinogen III(8-) <-> 4 CO(2) + coproporphyrinogen III(4-) | intracellular | 4.1.1.37 | CDHC03_0337 or MetaCyc_GH8A_351_MONOMER | -
Uroporphyrinogen I carboxy-lyase | 4 H(+) + uroporphyrinogen I <-> 4 CO(2) + coproporphyrinogen I | intracellular | 4.1.1.37 | CDHC03_0337 | -
Coproporphyrinogen:oxygen oxidoreductase(decarboxylating) | 2 H(+) + dioxygen + coproporphyrinogen III(4-) <-> 2 CO(2) + 2 H2O + protoporphyrinogen(2-) | intracellular | 1.3.3.3 | CDHC03_1620 or MetaCyc_GH8A_1660_MONOMER | -
protoporphyrinogen-IX:oxygen oxidoreductase | 3 hydrogen peroxide + Protoporphyrin <-> protoporphyrinogen(2-) + 3 dioxygen | intracellular | 1.3.3.4 | CDHC03_0338 or MetaCyc_GH8A_352_MONOMER | -
Fe(II):oxygen oxidoreductase | 4 H(+) + 4 Fe(2+) + dioxygen <-> 4 Fe(3+) + 2 H2O | intracellular | 1.16.3.1 | CDHC03_1752 | -
Hemoglobin:oxygen oxidoreductase (alpha-methylene-oxydizing, hydroxylating) | Fe(3+) + 3 H2O + carbon monoxide(1+) + biliverdin(2-) + FAD + globin <-> FADH2 + 3 dioxygen + hemoglobin | intracellular | 1.14.99.3 | CDHC03_1567 | -
magnesium-protoporphyrin-IX 13-monomethyl ester,NADPH:oxygen oxidoreductase (hydroxylating) | 2 H2O + NADP(+) + 131-oxo-magnesium-protoporphyrin IX 13-monomethyl ester <-> H(+) + dioxygen + NADPH + 131-hydroxy-magnesium-protoporphyrin IX 13-monomethyl ester | intracellular | 1.14.13.81 | - | -
magnesium-protoporphyrin-IX 13-monomethyl ester,NADPH:oxygen oxidoreductase (hydroxylating) | 2 H2O + NADP(+) + divinyl protochlorophyllide a <-> H(+) + dioxygen + NADPH + 131-oxo-magnesium-protoporphyrin IX 13-monomethyl ester | intracellular | 1.14.13.81 | - | -
protoporphyrinogen IX:menaquinone oxidoreductase | Protoporphyrin + 3 Menaquinol <-> protoporphyrinogen(2-) + 3 Menaquinone | intracellular | 1.3.5.3 | CDHC03_0338 | -
Hydroxymethylbilane hydro-lyase(cyclizing) | H2O + uroporphyrinogen III(8-) <-> preuroporphyrinogen(8-) | intracellular | 4.2.1.75 | CDHC03_0332 | -
porphobilinogen:(4-[2-carboxyethyl]-3-[carboxymethyl]pyrrol-2-yl)methyltransferase (hydrolysing) | H2O + 4 porphobilinogen(1-) <-> 4 NH4(+) + preuroporphyrinogen(8-) | intracellular | 2.5.1.61, 4.2.1.24, 4.3.1.8 | CDHC03_0331 | -
Magnesium-protoporphyrin IX chelatase | H2O + ATP + Mg(2+) + Protoporphyrin <-> 3 H(+) + ADP + phosphate + Mg-protoporphyrin | intracellular | 6.6.1.1 | CDHC03_1412 or MetaCyc_GH8A_1448_MONOMER or MetaCyc_GH8A_1449_MONOMER | -
Chlorophyllide-a:NADP+ 7,8-oxidoreductase | H(+) + NADPH + monovinyl protochlorophyllide a <-> NADP(+) + chlorophyllide a | intracellular | 1.3.1.33 | - | -
chlorophyllide-a:NADP+ oxidoreductase | H(+) + NADPH + divinyl protochlorophyllide a <-> NADP(+) + monovinyl protochlorophyllide a | intracellular | 1.3.1.33, 1.3.1.75 | - | -
R05222 | H(+) + GTP + adenosylcobinamide phosphate(1-) <-> diphosphate(3-) + adenosylcobinamide-GDP | intracellular | 2.7.7.62 | CDHC03_1545 or MetaCyc_GH8A_1582_MONOMER | -
R05223 | H(+) + GMP(3-) + adenosylcobalamin <-> adenosylcobinamide-GDP + alpha-ribazole | intracellular | 2.7.8.26 | CDHC03_1547 or MetaCyc_GH8A_1584_MONOMER | -
R04594 | alpha-ribazole + phosphate <-> alpha-ribazole 5'-phosphate(2-) + H2O | intracellular | 3.1.3.73 | MetaCyc_GH8A_1613_MONOMER | -
Nicotinate-nucleotide:dimethylbenzimidazole phospho-D-ribosyltransferase | H(+) + alpha-ribazole 5'-phosphate(2-) + nicotinate <-> 5,6-dimethylbenzimidazole + nicotinate beta-D-ribonucleotide | intracellular | 2.4.2.21 | CDHC03_1546 or MetaCyc_GH8A_1583_MONOMER | -
protoheme ferro-lyase (protoporphyrin-forming) | 2 H(+) + heme b <-> Fe(2+) + Protoporphyrin | intracellular | 4.99.1.1 | CDHC03_1185 or MetaCyc_GH8A_1220_MONOMER | -
S-Adenosyl-L-methionine:uroporphyrin-III C-methyltransferase | H(+) + 2 H(+) + siroheme <-> Fe(2+) + sirohydrochlorin | intracellular | 4.99.1.4 | MetaCyc_GH8A_1442_MONOMER | -
5-aminolevulinate hydro-lyase (adding 5-aminolevulinate and cyclizing; porphobilinogen-forming) | H(+) + 2 H2O + porphobilinogen(1-) <-> 2 5-aminolevulinate | intracellular | 4.2.1.24 | CDHC03_0333 or MetaCyc_GH8A_347_MONOMER | -
Precorrin 8X 11,12-methylmutase | H(+) + precorrin-8X(7-) <-> hydrogenobyrinate | intracellular | 5.4.1.2 | CDHC03_1135 or MetaCyc_GH8A_1169_MONOMER | -
R05224 | 2 H2O + 2 ATP + 2 L-glutamine zwitterion + hydrogenobyrinate <-> 2 H(+) + 2 ADP + 2 L-glutamate + 2 phosphate + hydrogenobyrinate a,c-diamide | intracellular | 6.3.5.9 | CDHC03_1409 or MetaCyc_GH8A_1446_MONOMER | -
cobyrinate:L-glutamine amido-ligase (ADP-forming) | 2 H(+) + 2 ADP + 2 L-glutamate + 2 phosphate + cob(II)yrinic acid a,c diamide(4-) <-> cob(II)yrinate(6-) + 2 H2O + 2 ATP + 2 L-glutamine zwitterion | intracellular | 6.3.5.11 | CDHC03_1409 | -
R05814 | cob(II)yrinate(6-) <-> cobalt-precorrin-8X | intracellular | 5.4.1.2 | CDHC03_1135 | -
R05225 | 4 H(+) + 4 ADP + adenosylcobyrate + 4 L-glutamate + 4 phosphate <-> adenosylcob(III)yrinate a,c-diamide + 4 H2O + 4 ATP + 4 L-glutamine zwitterion | intracellular | 6.3.5.10 | CDHC03_1416 or MetaCyc_GH8A_1453_MONOMER | -
ATP:cob(I)yrinic acid-a,c-diamide Cobeta-adenosyltransferase | H(+) + ATP + Cob(I)yrinate a,c diamide <-> adenosylcob(III)yrinate a,c-diamide + triphosphate(4-) | intracellular | 2.5.1.17 | CDHC03_1410 | -
ATP:cobinamide Cobeta-adenosyltransferase | H(+) + cob(I)inamide + ATP <-> triphosphate(4-) + adenosylcobinamide | intracellular | 2.5.1.17 | CDHC03_1410 or MetaCyc_GH8A_1447_MONOMER | -
R05221 | H(+) + ADP + adenosylcobinamide phosphate(1-) <-> ATP + adenosylcobinamide | intracellular | 2.7.1.156 | CDHC03_1545 or MetaCyc_GH8A_1582_MONOMER | -
R06558 | H(+) + GTP + adenosylcobinamide <-> H(+) + GDP(2-) + adenosylcobinamide phosphate(1-) | intracellular | 2.7.1.156 | CDHC03_1545 | -
adenosylcobyric acid:(R)-1-aminopropan-2-yl phosphate ligase | H(+) + ADP + adenosylcobinamide phosphate(1-) + phosphate <-> (R)-1-ammoniopropan-2-yl phosphate(1-) + ATP + adenosylcobyrate | intracellular | 6.3.1.10 | CDHC03_1583 | -
adenosylcobyric acid:(R)-1-aminopropan-2-ol ligase (ADP-forming) | H(+) + adenosylcobinamide + ADP + phosphate <-> (2R)-2-hydroxypropylammonium + ATP + adenosylcobyrate | intracellular | 6.3.1.10 | CDHC03_1583 | -
adenosylcobinamide amidohydrolase | H2O + adenosylcobinamide <-> (2R)-2-hydroxypropylammonium + adenosylcobyrate | intracellular | 3.5.1.90 | CDHC03_1583 | -
hydrogenobyrinic-acid-a,c-diamide:cobalt cobalt-ligase (ADP-forming) | H2O + ATP + Co(2+) + hydrogenobyrinate a,c-diamide <-> 3 H(+) + ADP + phosphate + cob(II)yrinic acid a,c diamide(4-) | intracellular | 6.6.1.2 | CDHC03_1133 or MetaCyc_GH8A_1167_MONOMER | -

Genes: CDHC03_1620, MetaCyc_GH8A_1660_MONOMER, CDHC03_1204, MetaCyc_GH8A_1239_MONOMER, CDHC03_1185, MetaCyc_GH8A_1220_MONOMER, CDHC03_1752, CDHC03_1412, MetaCyc_GH8A_1448_MONOMER, MetaCyc_GH8A_1449_MONOMER, CDHC03_0338, MetaCyc_GH8A_352_MONOMER, CDHC03_0337, MetaCyc_GH8A_351_MONOMER, CDHC03_0332, CDHC03_1405, CDHC03_0331, CDHC03_0333, MetaCyc_GH8A_347_MONOMER, CDHC03_0339, MetaCyc_GH8A_353_MONOMER, CDHC03_0330, MetaCyc_GH8A_344_MONOMER, CDHC03_0184, CDHC03_1020, MetaCyc_GH8A_1046_MONOMER, CDHC03_1136, CDHC03_1138, CDHC03_1137, CDHC03_1134, MetaCyc_GH8A_1172_MONOMER, CDHC03_0735, CDHC03_1135, MetaCyc_GH8A_1169_MONOMER, CDHC03_1409, MetaCyc_GH8A_1446_MONOMER, CDHC03_1133, MetaCyc_GH8A_1167_MONOMER, CDHC03_1410, CDHC03_1416, MetaCyc_GH8A_1453_MONOMER, MetaCyc_GH8A_1447_MONOMER, CDHC03_1545, MetaCyc_GH8A_1582_MONOMER, CDHC03_1547, MetaCyc_GH8A_1584_MONOMER, CDHC03_1546, MetaCyc_GH8A_1583_MONOMER, CDHC03_1203, CDHC03_1583, CDHC03_1139, MetaCyc_GH8A_1173_MONOMER, CDHC03_1567, MetaCyc_GH8A_1613_MONOMER, MetaCyc_GH8A_1442_MONOMER

Subsystem: Porphyrin and chlorophyll metabolism